One subsystem of Gut microbiome atlas model msp_0512, a genome-scale metabolic model of [Firmicutes] bacterium CAG:321 (metagenomic species pangenome msp_0512): 4 reactions.
The model file names no subsystems; reactions are grouped by the subsystem or pathway that their identifiers have in BiGG, VMH, KEGG or MetaCyc, so a group may be only a fragment of its pathway.

1. 3-Fumarylpyruvate acylhydrolase, EC 3.7.1.5
   H2O + 3-Fumarylpyruvate → Pyruvate + H+ + Fumarate  (cytosol)

2. 5-Carboxymethyl-2-hydroxymuconate, EC 5.3.3.10
   5-Carboxymethyl-2-hydroxymuconate → 5-Carboxy-2-oxohept-3-enedioate  (cytosol)

3. 5-Oxopent-3-ene-1,2,5-tricarboxylate carboxy-lyase, EC 4.1.1.68
   H+ + 5-Carboxy-2-oxohept-3-enedioate → CO2 + 2-Hydroxyhepta-2,4-dienedioate  (cytosol)

4. rxn02885, EC 5.3.3.-
   2-Hydroxyhepta-2,4-dienedioate → 2-Oxohept-3-enedioate  (cytosol)

Subsystem: Tyrosine metabolism